One subsystem of iCTH669 (Wheaties91/ctherm_tsacch_coculture), a genome-scale metabolic model of an organism or community that the file does not name: 12 reactions and 12 genes.
The model file names no subsystems; reactions are grouped by the subsystem or pathway that their identifiers have in BiGG, VMH, KEGG or MetaCyc, so a group may be only a fragment of its pathway.

- 3 Isopropylmalate c <=> 2 Isopropylmaleate c + H2O_c in the cytosol. 3-isopropylmalate dehydratase (EC 4.2.1.33), encoded by GenBank_3__isopropylmalate_dehydratase,_small_subunit_Clo1313_2883 or GenBank_3__isopropylmalate_dehydratase,_large_subunit_Clo1313_2884.
- 2 Isopropylmalate c <=> 2 Isopropylmaleate c + H2O_c in the cytosol. 2-isopropylmalate hydratase (EC 4.2.1.33), encoded by GenBank_3__isopropylmalate_dehydratase,_small_subunit_Clo1313_2883 or GenBank_3__isopropylmalate_dehydratase,_large_subunit_Clo1313_2884.
- 3 Methyl 2 oxobutanoate c + Acetyl CoA c + H2O_c => 2 Isopropylmalate c + CoA_c + H plus c in the cytosol. 2-isopropylmalate synthase (EC 2.3.3.13), encoded by GenBank_2__isopropylmalate_synthase/homocitrate_synthase_family_protein_Clo1313_0102 or GenBank_2__isopropylmalate_synthase_Clo1313_0857 or GenBank_pyruvate_carboxyltransferase_Clo1313_0708.
- H plus c + 2 Pyruvate_c => ALCTT_c + CO2_c in the cytosol. Acetolactate synthase (EC 2.2.1.6), encoded by GenBank_acetolactate_synthase,_large_subunit,_biosynthetic_type_Clo1313_0099 or GenBank_acetolactate_synthase,_small_subunit_Clo1313_0100 or GenBank_acetolactate_synthase,_large_subunit,_biosynthetic_type_Clo1313_0305.
- ALCTT_c + H plus c + NADPH_c => 2 3 Dihydroxy isovalerate c + NADP_c in the cytosol. Ketol-acid reductoisomerase (2,3-dihydroxy-3-methylbutanoate) (EC 1.1.1.86), encoded by GenBank_ketol__acid_reductoisomerase_Clo1313_0101.
- 2 3 Dihydroxy isovalerate c => 3 Methyl 2 oxobutanoate c + H2O_c in the cytosol. Dihydroxy-acid dehydratase (2,3-dihydroxy-3-methylbutanoate) (EC 4.2.1.9), encoded by GenBank_dihydroxy__acid_dehydratase_Clo1313_0304.
- 2 Oxoglutarate c + L Valine c <=> 3 Methyl 2 oxobutanoate c + L Glutamate c in the cytosol. Valine transaminase (EC 2.6.1.6, 2.6.1.42), encoded by GenBank_branched__chain_amino_acid_aminotransferase_Clo1313_1364.
- 4MOP_c + L Glutamate c => 2 Oxoglutarate c + L Leucine c in the cytosol. Leucine transaminase (EC 2.6.1.6, 2.6.1.42, 2.6.1.67), encoded by GenBank_branched__chain_amino_acid_aminotransferase_Clo1313_1364.
- 3MOP_c + L Glutamate c <=> 2 Oxoglutarate c + L Isoleucine c in the cytosol. Isoleucine transaminase (EC 2.6.1.42), encoded by GenBank_branched__chain_amino_acid_aminotransferase_Clo1313_1364.
- 3 Isopropylmalate c + NAD_c <=> 2 isopropyl 3 oxosuccinate c + H plus c + NADH_c in the cytosol. 3-isopropylmalate dehydrogenase (EC 1.1.1.85), encoded by GenBank_3__isopropylmalate_dehydrogenase_Clo1313_2882.
- 2 isopropyl 3 oxosuccinate c + H plus c => 4MOP_c + CO2_c in the cytosol. 2-Oxo-4-methyl-3-carboxypentanoate decarboxylation (EC 1.1.1.85), encoded by GenBank_3__isopropylmalate_dehydrogenase_Clo1313_2882.
- 2 3 Dihydroxy 3 methylvalerate c => 3MOP_c + H2O_c in the cytosol. Dihydroxy acid dehydratase  2 3 dihydroxy 3 methylpentanoate (EC 4.2.1.9), encoded by GenBank_dihydroxy__acid_dehydratase_Clo1313_0304.

Subsystem: Valine, leucine, and isoleucine metabolism